One subsystem of 645127.4 (emmamglass/ProbioticsAndWomensHealth), a genome-scale metabolic model of Corynebacterium kroppenstedtii DSM 44385: 7 reactions and 8 genes.
The model file names no subsystems; reactions are grouped by the subsystem or pathway that their identifiers have in BiGG, VMH, KEGG or MetaCyc, so a group may be only a fragment of its pathway.
The model names genes by KEGG entries, such as cxe:FOB82_02240. These are probably homologs, not this organism's own genes.

- cis-2-Methyl-5-isopropylhexa-2,5-dienoyl-CoA + H2O <=> 3-Hydroxy-2,6-dimethyl-5-methylene-heptanoyl-CoA in the cytosol. cis-2-Methyl-5-isopropylhexa-2,5-dienoyl-CoA hydro-lyase (EC 4.2.1.17), encoded by cxe:FOB82_02240 or ckp:ckrop_0257 or ckp:ckrop_0451 or crd:CRES_0096.
- trans-2-Methyl-5-isopropylhexa-2,5-dienoyl-CoA + H2O <=> 3-Hydroxy-2,6-dimethyl-5-methylene-heptanoyl-CoA in the cytosol. trans-2-Methyl-5-isopropylhexa-2,5-dienoyl-CoA hydro-lyase (EC 4.2.1.17), encoded by cxe:FOB82_02240 or ckp:ckrop_0257 or ckp:ckrop_0451 or crd:CRES_0096.
- Perillaldehyde + H2O + NAD <=> Perillic acid + NADH + 2 H+ in the cytosol. Aldehyde:NAD+ oxidoreductase (EC 1.2.1.3), encoded by sld:T261_0279.
- (+)-Limonene + NADPH + O2 + H+ => Limonene oxide + H2O + NADP in the cytosol. limonene,NADPH:oxygen oxidoreductase (EC 1.14.13.107), encoded by src:M271_44285 or sacg:FDZ84_00685 or apra:G3A50_17825.
- Limonene + NADH + O2 + H+ => (4S)-Limonene-1,2-epoxide + H2O + NAD in the cytosol. (S)-limonene,NADH:oxygen oxidoreductase (EC 1.14.13.107), encoded by src:M271_44285 or sacg:FDZ84_00685 or apra:G3A50_17825.
- NADH + O2 + H+ + (+)-Limonene => H2O + NAD + Limonene oxide in the cytosol. Limonene 1,2-Monooxygenase (EC 1.14.13.107), encoded by src:M271_44285 or sacg:FDZ84_00685 or apra:G3A50_17825.
- NADPH + O2 + H+ + Limonene => H2O + NADP + (4S)-Limonene-1,2-epoxide in the cytosol. (S)-limonene,NADPH:oxygen oxidoreductase (EC 1.14.13.107), encoded by src:M271_44285 or sacg:FDZ84_00685 or apra:G3A50_17825.

Genes: cxe:FOB82_02240, ckp:ckrop_0257, ckp:ckrop_0451, crd:CRES_0096, sld:T261_0279, src:M271_44285, sacg:FDZ84_00685, apra:G3A50_17825

Subsystem: Limonene and pinene degradation